# Pyruvate metabolism - Sphingorhabdus sp. M41
KEGG pathway sphg00620
Organism: Sphingorhabdus sp. M41 (Prokaryotes > Bacteria > Alphaproteobacteria > Sphingorhabdus)
Derived from the reference map by orthology, which does not show that the pathway is active here.
Class: Metabolism > Carbohydrate metabolism

Pyruvate oxidation, pyruvate => acetyl-CoA (module M00307, complete in this genome):
(1) Pyruvate + Thiamin diphosphate => 2-(alpha-Hydroxyethyl)thiamine diphosphate. Pyruvate + Thiamin diphosphate <=> 2-(alpha-Hydroxyethyl)thiamine diphosphate + CO2 (R00014, EC 1.2.4.1). Catalysed by pyruvate dehydrogenase E1 component subunit alpha: AZE99_06585, AZE99_07925; pyruvate dehydrogenase E1 component subunit beta: AZE99_06590, AZE99_07920.
(2) 2-(alpha-Hydroxyethyl)thiamine diphosphate + Enzyme N6-(lipoyl)lysine <=> [Dihydrolipoyllysine-residue acetyltransferase] S-acetyldihydrolipoyllysine + Thiamin diphosphate (R03270, EC 1.2.4.1). Catalysed by pyruvate dehydrogenase E1 component subunit alpha: AZE99_06585, AZE99_07925; pyruvate dehydrogenase E1 component subunit beta: AZE99_06590, AZE99_07920.
(3) [Dihydrolipoyllysine-residue acetyltransferase] S-acetyldihydrolipoyllysine <=> Acetyl-CoA + Enzyme N6-(dihydrolipoyl)lysine. Acetyl-CoA + Enzyme N6-(dihydrolipoyl)lysine <=> CoA + [Dihydrolipoyllysine-residue acetyltransferase] S-acetyldihydrolipoyllysine (R02569, EC 2.3.1.12). Catalysed by pyruvate dehydrogenase E2 component (dihydrolipoyllysine-residue acetyltransferase): AZE99_07785, AZE99_07915.
  Alternative to steps 1-3: Pyruvate => Acetyl-CoA. Pyruvate + CoA + NAD+ <=> Acetyl-CoA + CO2 + NADH + H+ (R00209, EC 1.2.1.104). Catalysed by pyruvate dehydrogenase E1 component subunit alpha: AZE99_06585, AZE99_07925; pyruvate dehydrogenase E1 component subunit beta: AZE99_06590, AZE99_07920; dihydrolipoyl dehydrogenase: AZE99_01220, AZE99_07015, AZE99_07795; pyruvate dehydrogenase E2 component (dihydrolipoyllysine-residue acetyltransferase): AZE99_07785, AZE99_07915. Alternatively: 2 Reduced ferredoxin + Acetyl-CoA + CO2 + 2 H+ <=> 2 Oxidized ferredoxin + Pyruvate + CoA (R01196, EC 1.2.7.11). Catalysed by 2-oxoglutarate/2-oxoacid ferredoxin oxidoreductase subunit alpha: AZE99_05565; 2-oxoglutarate/2-oxoacid ferredoxin oxidoreductase subunit beta: AZE99_05570.
(4) Enzyme N6-(dihydrolipoyl)lysine <=> Enzyme N6-(lipoyl)lysine. Enzyme N6-(dihydrolipoyl)lysine + NAD+ <=> Enzyme N6-(lipoyl)lysine + NADH + H+ (R07618, EC 1.8.1.4). Catalysed by dihydrolipoyl dehydrogenase: AZE99_01220, AZE99_07015, AZE99_07795.

CAM (Crassulacean acid metabolism), dark (module M00168, complete in this genome):
(1) Phosphoenolpyruvate + CO2 => Oxaloacetate. Orthophosphate + Oxaloacetate <=> H2O + Phosphoenolpyruvate + CO2 (R00345, EC 4.1.1.31). Catalysed by phosphoenolpyruvate carboxylase: AZE99_02585.
(2) Oxaloacetate <=> (S)-Malate. (S)-Malate + NAD+ <=> Oxaloacetate + NADH + H+ (R00342, EC 1.1.1.37). Catalysed by malate dehydrogenase: AZE99_01200.

CAM (Crassulacean acid metabolism), light (module M00169, complete in this genome):
(1) (S)-Malate <=> Pyruvate + CO2. (S)-Malate + NADP+ <=> Pyruvate + CO2 + NADPH + H+ (R00216, EC 1.1.1.40). Catalysed by malate dehydrogenase (oxaloacetate-decarboxylating)(NADP+): AZE99_03410.
(2) Pyruvate <=> Phosphoenolpyruvate. ATP + Pyruvate + Orthophosphate <=> AMP + Phosphoenolpyruvate + Diphosphate (R00206, EC 2.7.9.1). Catalysed by pyruvate, orthophosphate dikinase: AZE99_07120.

Further reactions:
  Pyruvate <=> Phosphoenolpyruvate. ATP + Pyruvate + H2O <=> AMP + Phosphoenolpyruvate + Orthophosphate (R00199, EC 2.7.9.2). Catalysed by pyruvate, water dikinase: AZE99_07995.
  Phosphoenolpyruvate => Pyruvate. ATP + Pyruvate <=> ADP + Phosphoenolpyruvate (R00200, EC 2.7.1.40). Catalysed by pyruvate kinase: AZE99_01060.
  Acetate <=> Acetyl adenylate. ATP + Acetate <=> Diphosphate + Acetyl adenylate (R00316, EC 6.2.1.1). Catalysed by acetyl-CoA synthetase: AZE99_00685, AZE99_07930, AZE99_13690.
  Acetyl adenylate <=> Acetyl-CoA. Acetyl adenylate + CoA <=> AMP + Acetyl-CoA (R00236, EC 6.2.1.1). Catalysed by acetyl-CoA synthetase: AZE99_00685, AZE99_07930, AZE99_13690.
  Acetyl-CoA => Acetoacetyl-CoA. 2 Acetyl-CoA <=> CoA + Acetoacetyl-CoA (R00238, EC 2.3.1.9). Catalysed by acetyl-CoA C-acetyltransferase: AZE99_15790, AZE99_08590, AZE99_14055, AZE99_14500, AZE99_14550, AZE99_03145.
  Acetyl-CoA => (S)-Malate. (S)-Malate + CoA <=> Acetyl-CoA + H2O + Glyoxylate (R00472, EC 2.3.3.9). Catalysed by malate synthase: AZE99_04980.
  Acetyl-CoA => Malonyl-CoA. ATP + Acetyl-CoA + HCO3- <=> ADP + Orthophosphate + Malonyl-CoA (R00742, EC 6.4.1.2). Catalysed by acetyl-CoA carboxylase, biotin carboxylase subunit: AZE99_14715; acetyl-CoA carboxylase carboxyl transferase subunit alpha: AZE99_10205; acetyl-CoA carboxylase carboxyl transferase subunit beta: AZE99_05715; acetyl-CoA carboxylase biotin carboxyl carrier protein: AZE99_14710.
  Acetyl-CoA => alpha-Isopropylmalate. alpha-Isopropylmalate + CoA <=> Acetyl-CoA + 3-Methyl-2-oxobutanoic acid + H2O (R01213, EC 2.3.3.13). Catalysed by 2-isopropylmalate synthase: AZE99_07220.
  Oxaloacetate <=> Phosphoenolpyruvate. ATP + Oxaloacetate <=> ADP + Phosphoenolpyruvate + CO2 (R00341, EC 4.1.1.49). Catalysed by phosphoenolpyruvate carboxykinase (ATP): AZE99_06935.
  Phosphoenolpyruvate => Pyruvate. Nucleoside triphosphate + Pyruvate <=> NDP + Phosphoenolpyruvate (R02320, EC 2.7.1.40). Catalysed by pyruvate kinase: AZE99_01060.
  (S)-Malate <=> Fumarate. (S)-Malate <=> Fumarate + H2O (R01082, EC 4.2.1.2). Catalysed by fumarate hydratase, class I: AZE99_11145; fumarate hydratase, class II: AZE99_13010.
  (S)-Lactate => Pyruvate. (S)-Lactate + 2 Ferricytochrome c <=> Pyruvate + 2 Ferrocytochrome c + 2 H+ (R00196, EC 1.1.2.3). Catalysed by L-lactate dehydrogenase (cytochrome): AZE99_08895.
  Acetaldehyde <=> Acetate. Acetaldehyde + NAD+ + H2O <=> Acetate + NADH + H+ (R00710, EC 1.2.1.3). Catalysed by aldehyde dehydrogenase (NAD+): AZE99_02450, AZE99_00710, AZE99_00795, AZE99_14660, AZE99_04640.
  Ethanol <=> Acetaldehyde. Ethanol + NAD+ <=> Acetaldehyde + NADH + H+ (R00754, EC 1.1.1.1). Catalysed by S-(hydroxymethyl)glutathione dehydrogenase / alcohol dehydrogenase: AZE99_04395, AZE99_04780; alcohol dehydrogenase, propanol-preferring: AZE99_07990.
  (R)-S-Lactoylglutathione => (R)-Lactate. (R)-S-Lactoylglutathione + H2O <=> Glutathione + (R)-Lactate (R01736, EC 3.1.2.6). Catalysed by hydroxyacylglutathione hydrolase: AZE99_12060, AZE99_10580, AZE99_14015.
  (R)-S-Lactoylglutathione <=> Methylglyoxal. (R)-S-Lactoylglutathione <=> Glutathione + Methylglyoxal (R02530, EC 4.4.1.5). Catalysed by lactoylglutathione lyase: AZE99_12070.

Modules complete in this genome:
  CAM (Crassulacean acid metabolism), dark (M00168)
  Pyruvate oxidation, pyruvate => acetyl-CoA (M00307)
  CAM (Crassulacean acid metabolism), light (M00169)
